Organism: Mus musculus
Category: Metabolic
Propagated by homology from PW020194

## Summary
A triglyceride (TG, triacylglycerol, TAG, or triacylglyceride) is an ester derived from glycerol and three fatty acids. Triglycerides are the main constituents of body fat in humans and other animals, as well as vegetable fat. They are also present in the blood to enable the bidirectional transference of adipose fat and blood glucose from the liver, and are a major component of human skin oils (Wikipedia). De novo biosynthesis of triglycerides is also known as the phosphatidic acid pathway, and it is mainly associated with the liver and adipose tissue. All membrane-localized enzymes are coloured dark green in the image. First, dihydroxyacetone phosphate (or glycerone phosphate) from glycolysis is used by the cytosolic enzyme glycerol-3-phosphate dehydrogenase [NAD(+)] to synthesize sn-glycerol 3-phosphate. Second, the mitochondrial outer membrane enzyme glycerol-3-phosphate acyltransferase esterifies an acyl-group to the sn-1 position of sn-glycerol 3-phosphate to form 1-acyl-sn-glycerol 3-phosphate (lysophosphatidic acid or LPA). The next three steps are localized to the endoplasmic reticulum membrane. The enzyme 1-acyl-sn-glycerol-3-phosphate acyltransferase converts LPA into phosphatidic acid (1,2-diacyl-sn-glycerol 3-phosphate) by esterifying an acyl-group to the sn-2 position of the glycerol backbone. Next, magnesium-dependent phosphatidate phosphatase catalyzes the conversion of phosphatidic acid into diacylglycerol. Last, the enzyme diacylglycerol O-acyltransferase synthesizes triacylglycerol from diacylglycerol and a fatty acyl-CoA.

## Reactions
1. NADH + Dihydroxyacetone phosphate + Hydrogen Ion => NAD + Glycerol 3-phosphate; enzyme: Glycerol-3-phosphate dehydrogenase [NAD(+)], cytoplasmic (Gpd1)
2. Eicosanoyl-CoA + Glycerol 3-phosphate => Coenzyme A + LPA(20:0/0:0); enzyme: Glycerol-3-phosphate acyltransferase 1, mitochondrial (Gpam)
3. Transport: LPA(20:0/0:0) [Mitochondrial Outer Membrane] => LPA(20:0/0:0) [Endoplasmic Reticulum Membrane]
4. LPA(20:0/0:0) + Osbondoyl-CoA => Coenzyme A + PA(20:0/22:5(4Z,7Z,10Z,13Z,16Z)); enzyme: 1-acyl-sn-glycerol-3-phosphate acyltransferase beta (Agpat2)
5. Water + PA(20:0/22:5(4Z,7Z,10Z,13Z,16Z)) => DG(20:0/22:5(4Z,7Z,10Z,13Z,16Z)/0:0) + Phosphate; enzyme: Phosphatidate phosphatase LPIN1 (Lpin1)
6. DG(20:0/22:5(4Z,7Z,10Z,13Z,16Z)/0:0) + Tetracosanoyl-CoA => Coenzyme A + TG(20:0/22:5(4Z,7Z,10Z,13Z,16Z)/24:0); enzyme: Diacylglycerol O-acyltransferase 1 (Dgat1)

## Linked pathways
Glycolysis via Dihydroxyacetone phosphate

## Proteins
Diacylglycerol O-acyltransferase 1 (Dgat1, Q9Z2A7); Glycerol-3-phosphate acyltransferase 1, mitochondrial (Gpam, Q61586); Phosphatidate phosphatase LPIN1 (Lpin1, Q91ZP3); 1-acyl-sn-glycerol-3-phosphate acyltransferase beta (Agpat2, Q8K3K7); Glycerol-3-phosphate dehydrogenase [NAD(+)], cytoplasmic (Gpd1, P13707)

## Metabolites
Coenzyme A; DG(20:0/22:5(4Z,7Z,10Z,13Z,16Z)/0:0); Dihydroxyacetone phosphate; Eicosanoyl-CoA; Glycerol 3-phosphate; Hydrogen Ion; LPA(20:0/0:0); NAD; NADH; Osbondoyl-CoA; PA(20:0/22:5(4Z,7Z,10Z,13Z,16Z)); Phosphate; TG(20:0/22:5(4Z,7Z,10Z,13Z,16Z)/24:0); Tetracosanoyl-CoA; Water

## References
PMID 8944226

Pathway: De Novo Triacylglycerol Biosynthesis TG(20:0/22:5(4Z,7Z,10Z,13Z,16Z)/24:0) (SMP0067575, PW068585)